One subsystem of AGORA2 Lactobacillus paracasei CRF28, a genome-scale metabolic model of Lactobacillus paracasei CRF28, version 2.01: 14 reactions and 24 genes.
Reactions are grouped by the subsystem they have in other AGORA2 strains.

1. 6-phospho-beta-galactosidase, EC 3.2.1.85
   H2O + Lactose 6-phosphate <-> 6-Phospho-D-galactose + D-glucose  (cytoplasm)

2. 6-phospho-beta-galactosidase, EC 3.2.1.85
   H2O + Lactose 6-phosphate <-> 6-Phospho-D-galactose + beta D-glucose  (cytoplasm)
   Genes: LCACRF28_RS11070 or WP_003573934.1

3. galactose-6-phosphate isomerase, EC 5.3.1.26
   6-Phospho-D-galactose <-> D-Tagatose 6-phosphate  (cytoplasm)
   Genes: LCACRF28_RS10990 or LCACRF28_RS10995

4. 3-Ketolactose galactohydrolase
   3-Ketolactose + H2O <-> 3-Keto-beta-D-galactose + beta D-glucose  (cytoplasm)
   Genes: LCACRF28_RS12530

5. 2-dehydro-3-deoxy-6-phosphogalactonate aldolase, EC 4.1.2.21
   2-Dehydro-3-deoxy-D-galactonate 6-phosphate <-> Glyceraldehyde 3-phosphate + Pyruvate  (cytoplasm)
   Genes: WP_003563625.1

6. Tagatose-bisphosphate aldolase, EC 4.1.2.40
   D-Tagatose 1,6-biphosphate <-> Dihydroxyacetone phosphate + Glyceraldehyde 3-phosphate  (cytoplasm)
   Genes: LCACRF28_RS01925 or LCACRF28_RS11000

7. D-Tagatose 1-Phosphate D-Glyceraldehyde-3-Phosphate-Lyase
   D-Tagatose 1-phosphate <-> Dihydroxyacetone phosphate + D-Glyceraldehyde  (cytoplasm)

8. Ketohexokinase (D-Tagatose)
   ATP + D-tagatose -> ADP + H+ + D-Tagatose 1-phosphate  (cytoplasm)

9. b-galactosidase, EC 3.2.1.23
   H2O + Lactose -> D-Galactose + D-glucose  (cytoplasm)
   Genes: WP_003586190.1 or LCACRF28_RS00160 or LCACRF28_RS12530 or WP_003586188.1 or LCACRF28_RS00165 or LCACRF28_RS12530

10. Galactokinase, EC 2.7.1.6
   ATP + D-Galactose -> ADP + D-galactopyranose 1-phosphate + H+  (cytoplasm)
   Genes: LCACRF28_RS00155 or WP_003573939.1 or WP_003586192.1 or LCACRF28_RS11060

11. Galactose-1-Phosphate Uridylyltransferase, EC 2.7.7.10, 2.7.7.64
   D-galactopyranose 1-phosphate + H+ + UTP <-> Diphosphate + UDP-D-galactose(2-)  (cytoplasm)
   Genes: WP_003583672.1 or LCACRF28_RS11050

12. UDPglucose 4-Epimerase, EC 5.1.3.2
   UDPglucose <-> UDP-D-galactose(2-)  (cytoplasm)
   Genes: WP_003585177.1 or LCACRF28_RS04340 or LCACRF28_RS11055 or WP_003563715.1

13. UDPglucose-Hexose-1-Phosphate Uridylyltransferase, EC 2.7.7.12
   D-galactopyranose 1-phosphate + UDPglucose <-> D-Glucose 1-phosphate + UDP-D-galactose(2-)  (cytoplasm)

14. UTP-Glucose-1-Phosphate Uridylyltransferase, EC 2.7.7.9
   D-Glucose 1-phosphate + H+ + UTP <-> Diphosphate + UDPglucose  (cytoplasm)
   Genes: LCACRF28_RS08980 or WP_003569802.1

Subsystem: Galactose metabolism